Pathway: Biosynthesis of amino acids - Pyruvatibacter mobilis
KEGG pathway pmob01230
Organism: Pyruvatibacter mobilis (Prokaryotes > Bacteria > Alphaproteobacteria > Pyruvatibacter)
Projected from a reference pathway through KEGG orthologs, so not all of it need apply to this organism.
Class: Pathway map

Valine/isoleucine biosynthesis, pyruvate => valine / 2-oxobutanoate => isoleucine (module M00019, complete in this genome):
(1) Pyruvate => (S)-2-Acetolactate. (S)-2-Acetolactate + CO2 <=> 2 Pyruvate (R00226, EC 2.2.1.6). Catalysed by acetolactate synthase I/II/III large subunit: HG718_03440, HG718_09375, HG718_09850; acetolactate synthase I/III small subunit: ilvN (HG718_03445).
(2) (S)-2-Acetolactate <=> 3-Hydroxy-3-methyl-2-oxobutanoic acid (R05071, EC 1.1.1.86). Catalysed by ketol-acid reductoisomerase: ilvC (HG718_03450).
(3) 3-Hydroxy-3-methyl-2-oxobutanoic acid => (R)-2,3-Dihydroxy-3-methylbutanoate. (R)-2,3-Dihydroxy-3-methylbutanoate + NADP+ <=> 3-Hydroxy-3-methyl-2-oxobutanoic acid + NADPH + H+ (R04440, EC 1.1.1.86). Catalysed by ketol-acid reductoisomerase: ilvC.
  Alternative to steps 2-3: (S)-2-Acetolactate => (R)-2,3-Dihydroxy-3-methylbutanoate. (R)-2,3-Dihydroxy-3-methylbutanoate + NADP+ <=> (S)-2-Acetolactate + NADPH + H+ (R04439, EC 1.1.1.86). Catalysed by ketol-acid reductoisomerase: ilvC.
(4) (R)-2,3-Dihydroxy-3-methylbutanoate => 3-Methyl-2-oxobutanoic acid. (R)-2,3-Dihydroxy-3-methylbutanoate <=> 3-Methyl-2-oxobutanoic acid + H2O (R04441, EC 4.2.1.9). Catalysed by dihydroxy-acid dehydratase: ilvD (HG718_06415).
(5) 3-Methyl-2-oxobutanoic acid <=> L-Valine. L-Valine + 2-Oxoglutarate <=> 3-Methyl-2-oxobutanoic acid + L-Glutamate (R01214, EC 2.6.1.42). Catalysed by branched-chain amino acid aminotransferase: HG718_00125, HG718_02795.
(6) New starting compound: 2-Oxobutanoate => (S)-2-Aceto-2-hydroxybutanoate. Pyruvate + 2-Oxobutanoate <=> (S)-2-Aceto-2-hydroxybutanoate + CO2 (R08648, EC 2.2.1.6). Catalysed by acetolactate synthase I/II/III large subunit: HG718_03440, HG718_09375, HG718_09850; acetolactate synthase I/III small subunit: ilvN.
(7) (S)-2-Aceto-2-hydroxybutanoate <=> (R)-3-Hydroxy-3-methyl-2-oxopentanoate (R05069, EC 1.1.1.86). Catalysed by ketol-acid reductoisomerase: ilvC.
(8) (R)-3-Hydroxy-3-methyl-2-oxopentanoate => (R)-2,3-Dihydroxy-3-methylpentanoate. (R)-2,3-Dihydroxy-3-methylpentanoate + NADP+ <=> (R)-3-Hydroxy-3-methyl-2-oxopentanoate + NADPH + H+ (R05068, EC 1.1.1.86). Catalysed by ketol-acid reductoisomerase: ilvC.
(9) (R)-2,3-Dihydroxy-3-methylpentanoate => (S)-3-Methyl-2-oxopentanoic acid. (R)-2,3-Dihydroxy-3-methylpentanoate <=> (S)-3-Methyl-2-oxopentanoic acid + H2O (R05070, EC 4.2.1.9). Catalysed by dihydroxy-acid dehydratase: ilvD.
(10) (S)-3-Methyl-2-oxopentanoic acid <=> L-Isoleucine. L-Isoleucine + 2-Oxoglutarate <=> (S)-3-Methyl-2-oxopentanoic acid + L-Glutamate (R02199, EC 2.6.1.42). Catalysed by branched-chain amino acid aminotransferase: HG718_00125, HG718_02795.

Lysine biosynthesis, succinyl-DAP pathway, aspartate => lysine (module M00016, complete in this genome):
(1) L-Aspartate => 4-Phospho-L-aspartate. ATP + L-Aspartate <=> ADP + 4-Phospho-L-aspartate (R00480, EC 2.7.2.4). Catalysed by aspartate kinase: HG718_01070.
(2) 4-Phospho-L-aspartate => L-Aspartate 4-semialdehyde. L-Aspartate 4-semialdehyde + Orthophosphate + NADP+ <=> 4-Phospho-L-aspartate + NADPH + H+ (R02291, EC 1.2.1.11). Catalysed by aspartate-semialdehyde dehydrogenase: HG718_14750.
(3) L-Aspartate 4-semialdehyde => (2S,4S)-4-Hydroxy-2,3,4,5-tetrahydrodipicolinate. L-Aspartate 4-semialdehyde + Pyruvate <=> (2S,4S)-4-Hydroxy-2,3,4,5-tetrahydrodipicolinate + H2O (R10147, EC 4.3.3.7). Catalysed by 4-hydroxy-tetrahydrodipicolinate synthase: HG718_05645.
(4) (2S,4S)-4-Hydroxy-2,3,4,5-tetrahydrodipicolinate => 2,3,4,5-Tetrahydrodipicolinate. 2,3,4,5-Tetrahydrodipicolinate + NAD+ + H2O <=> (2S,4S)-4-Hydroxy-2,3,4,5-tetrahydrodipicolinate + NADH + H+ (R04198, EC 1.17.1.8). Catalysed by 4-hydroxy-tetrahydrodipicolinate reductase: HG718_13380. Alternatively: 2,3,4,5-Tetrahydrodipicolinate + NADP+ + H2O <=> (2S,4S)-4-Hydroxy-2,3,4,5-tetrahydrodipicolinate + NADPH + H+ (R04199, EC 1.17.1.8). Catalysed by 4-hydroxy-tetrahydrodipicolinate reductase: HG718_13380.
(5) 2,3,4,5-Tetrahydrodipicolinate => N-Succinyl-2-L-amino-6-oxoheptanedioate. Succinyl-CoA + 2,3,4,5-Tetrahydrodipicolinate + H2O <=> CoA + N-Succinyl-2-L-amino-6-oxoheptanedioate (R04365, EC 2.3.1.117). Catalysed by 2,3,4,5-tetrahydropyridine-2,6-dicarboxylate N-succinyltransferase: dapD (HG718_12625).
(6) N-Succinyl-2-L-amino-6-oxoheptanedioate => N-Succinyl-LL-2,6-diaminoheptanedioate. N-Succinyl-LL-2,6-diaminoheptanedioate + 2-Oxoglutarate <=> N-Succinyl-2-L-amino-6-oxoheptanedioate + L-Glutamate (R04475, EC 2.6.1.17). Catalysed by acetylornithine/N-succinyldiaminopimelate aminotransferase: HG718_11545; N-succinyldiaminopimelate aminotransferase: HG718_07860.
(7) N-Succinyl-LL-2,6-diaminoheptanedioate => LL-2,6-Diaminoheptanedioate. N-Succinyl-LL-2,6-diaminoheptanedioate + H2O <=> Succinate + LL-2,6-Diaminoheptanedioate (R02734, EC 3.5.1.18). Catalysed by succinyl-diaminopimelate desuccinylase: dapE (HG718_12620).
(8) LL-2,6-Diaminoheptanedioate <=> meso-2,6-Diaminoheptanedioate (R02735, EC 5.1.1.7). Catalysed by diaminopimelate epimerase: HG718_14655.
(9) meso-2,6-Diaminoheptanedioate => L-Lysine. meso-2,6-Diaminoheptanedioate <=> L-Lysine + CO2 (R00451, EC 4.1.1.20). Catalysed by diaminopimelate decarboxylase: lysA (HG718_00265).

Shikimate pathway, phosphoenolpyruvate + erythrose-4P => chorismate (module M00022, complete in this genome):
(1) Phosphoenolpyruvate + D-Erythrose 4-phosphate => 2-Dehydro-3-deoxy-D-arabino-heptonate 7-phosphate. Phosphoenolpyruvate + D-Erythrose 4-phosphate + H2O <=> 2-Dehydro-3-deoxy-D-arabino-heptonate 7-phosphate + Orthophosphate (R01826, EC 2.5.1.54). Catalysed by 3-deoxy-7-phosphoheptulonate synthase: HG718_08595.
(2) 2-Dehydro-3-deoxy-D-arabino-heptonate 7-phosphate => 3-Dehydroquinate. 2-Dehydro-3-deoxy-D-arabino-heptonate 7-phosphate <=> 3-Dehydroquinate + Orthophosphate (R03083, EC 4.2.3.4). Catalysed by 3-dehydroquinate synthase: HG718_00945.
(3) 3-Dehydroquinate => 3-Dehydroshikimate. 3-Dehydroquinate <=> 3-Dehydroshikimate + H2O (R03084, EC 4.2.1.10). Catalysed by 3-dehydroquinate dehydratase II: aroQ (HG718_08085).
(4) 3-Dehydroshikimate => Shikimate. Reaction R02413. No gene is listed for this step.
(5) Shikimate => Shikimate 3-phosphate. ATP + Shikimate <=> ADP + Shikimate 3-phosphate (R02412, EC 2.7.1.71). Catalysed by shikimate kinase: HG718_00950.
(6) Shikimate 3-phosphate => 5-O-(1-Carboxyvinyl)-3-phosphoshikimate. Phosphoenolpyruvate + Shikimate 3-phosphate <=> Orthophosphate + 5-O-(1-Carboxyvinyl)-3-phosphoshikimate (R03460, EC 2.5.1.19). Catalysed by 3-phosphoshikimate 1-carboxyvinyltransferase: aroA (HG718_12090).
(7) 5-O-(1-Carboxyvinyl)-3-phosphoshikimate => Chorismate. 5-O-(1-Carboxyvinyl)-3-phosphoshikimate <=> Chorismate + Orthophosphate (R01714, EC 4.2.3.5). Catalysed by chorismate synthase: aroC (HG718_09720).

Tryptophan biosynthesis, chorismate => tryptophan (module M00023, complete in this genome):
(1) Chorismate => Anthranilate. Chorismate + Ammonia <=> Anthranilate + Pyruvate + H2O (R00985, EC 4.1.3.27). Catalysed by anthranilate synthase component I: HG718_07470; anthranilate synthase component II: HG718_07480. Alternatively: Chorismate + L-Glutamine <=> Anthranilate + Pyruvate + L-Glutamate (R00986, EC 4.1.3.27). Catalysed by anthranilate synthase component I: HG718_07470; anthranilate synthase component II: HG718_07480.
(2) Anthranilate => N-(5-Phospho-D-ribosyl)anthranilate. N-(5-Phospho-D-ribosyl)anthranilate + Diphosphate <=> Anthranilate + 5-Phospho-alpha-D-ribose 1-diphosphate (R01073, EC 2.4.2.18). Catalysed by anthranilate phosphoribosyltransferase: trpD (HG718_07485).
(3) N-(5-Phospho-D-ribosyl)anthranilate <=> 1-(2-Carboxyphenylamino)-1-deoxy-D-ribulose 5-phosphate (R03509, EC 5.3.1.24). Catalysed by phosphoribosylanthranilate isomerase: HG718_12040.
(4) 1-(2-Carboxyphenylamino)-1-deoxy-D-ribulose 5-phosphate => Indoleglycerol phosphate. 1-(2-Carboxyphenylamino)-1-deoxy-D-ribulose 5-phosphate <=> Indoleglycerol phosphate + CO2 + H2O (R03508, EC 4.1.1.48). Catalysed by indole-3-glycerol phosphate synthase: trpC (HG718_07490).
(5) Indoleglycerol phosphate => L-Tryptophan. L-Serine + Indoleglycerol phosphate <=> L-Tryptophan + D-Glyceraldehyde 3-phosphate + H2O (R02722, EC 4.2.1.20). Catalysed by tryptophan synthase alpha chain: HG718_12030; tryptophan synthase beta chain: trpB (HG718_12035).

Ornithine biosynthesis, glutamate => ornithine (module M00028, complete in this genome):
(1) L-Glutamate => N-Acetyl-L-glutamate. Acetyl-CoA + L-Glutamate <=> CoA + N-Acetyl-L-glutamate (R00259, EC 2.3.1.1). Catalysed by glutamate N-acetyltransferase / amino-acid N-acetyltransferase: argJ (HG718_01025).
(2) N-Acetyl-L-glutamate => N-Acetyl-L-glutamate 5-phosphate. ATP + N-Acetyl-L-glutamate <=> ADP + N-Acetyl-L-glutamate 5-phosphate (R02649, EC 2.7.2.8). Catalysed by acetylglutamate kinase: argB (HG718_12645).
(3) N-Acetyl-L-glutamate 5-phosphate => N-Acetyl-L-glutamate 5-semialdehyde. N-Acetyl-L-glutamate 5-semialdehyde + Orthophosphate + NADP+ <=> N-Acetyl-L-glutamate 5-phosphate + NADPH + H+ (R03443, EC 1.2.1.38). Catalysed by N-acetyl-gamma-glutamyl-phosphate reductase: argC (HG718_06055).
(4) N-Acetyl-L-glutamate 5-semialdehyde => N-Acetylornithine. N-Acetylornithine + 2-Oxoglutarate <=> N-Acetyl-L-glutamate 5-semialdehyde + L-Glutamate (R02283, EC 2.6.1.11). Catalysed by acetylornithine/N-succinyldiaminopimelate aminotransferase: HG718_11545.
(5) N-Acetylornithine => L-Ornithine. N-Acetylornithine + H2O <=> Acetate + L-Ornithine (R00669, EC 3.5.1.16). Catalysed by acetylornithine deacetylase: argE (HG718_11525). Alternatively: N-Acetylornithine + L-Glutamate <=> L-Ornithine + N-Acetyl-L-glutamate (R02282, EC 2.3.1.35). Catalysed by glutamate N-acetyltransferase / amino-acid N-acetyltransferase: argJ.

Glycolysis, core module involving three-carbon compounds (module M00002, complete in this genome):
(1) Glycerone phosphate <=> D-Glyceraldehyde 3-phosphate. D-Glyceraldehyde 3-phosphate <=> Glycerone phosphate (R01015, EC 5.3.1.1). Catalysed by triosephosphate isomerase (TIM): HG718_07460.
(2) D-Glyceraldehyde 3-phosphate <=> 3-Phospho-D-glyceroyl phosphate. D-Glyceraldehyde 3-phosphate + Orthophosphate + NAD+ <=> 3-Phospho-D-glyceroyl phosphate + NADH + H+ (R01061, EC 1.2.1.12). Catalysed by glyceraldehyde 3-phosphate dehydrogenase (phosphorylating): gap (HG718_01975).
(3) 3-Phospho-D-glyceroyl phosphate <=> 3-Phospho-D-glycerate. ATP + 3-Phospho-D-glycerate <=> ADP + 3-Phospho-D-glyceroyl phosphate (R01512, EC 2.7.2.3). Catalysed by phosphoglycerate kinase: pgk (HG718_01970).
(4) 3-Phospho-D-glycerate <=> 2-Phospho-D-glycerate. 2-Phospho-D-glycerate <=> 3-Phospho-D-glycerate (R01518, EC 5.4.2.11, 5.4.2.12). Catalysed by 2,3-bisphosphoglycerate-dependent phosphoglycerate mutase: HG718_13385; 2,3-bisphosphoglycerate-independent phosphoglycerate mutase: HG718_14985.
(5) 2-Phospho-D-glycerate <=> Phosphoenolpyruvate. 2-Phospho-D-glycerate <=> Phosphoenolpyruvate + H2O (R00658, EC 4.2.1.11). Catalysed by enolase 1/2/3: eno (HG718_07370).
(6) Phosphoenolpyruvate => Pyruvate. ATP + Pyruvate <=> ADP + Phosphoenolpyruvate (R00200, EC 2.7.1.40). Catalysed by pyruvate kinase: pyk (HG718_01735).

Threonine biosynthesis, aspartate => homoserine => threonine (module M00018, complete in this genome):
(1) L-Aspartate => 4-Phospho-L-aspartate. Reaction R00480 (HG718_01070), as in step 1 of module M00016.
(2) 4-Phospho-L-aspartate => L-Aspartate 4-semialdehyde. Reaction R02291 (HG718_14750), as in step 2 of module M00016.
(3) L-Aspartate 4-semialdehyde => L-Homoserine. L-Homoserine + NAD+ <=> L-Aspartate 4-semialdehyde + NADH + H+ (R01773, EC 1.1.1.3). Catalysed by homoserine dehydrogenase: HG718_06070. Alternatively: L-Homoserine + NADP+ <=> L-Aspartate 4-semialdehyde + NADPH + H+ (R01775, EC 1.1.1.3). Catalysed by homoserine dehydrogenase: HG718_06070.
(4) L-Homoserine => O-Phospho-L-homoserine. ATP + L-Homoserine <=> ADP + O-Phospho-L-homoserine (R01771, EC 2.7.1.39). Catalysed by homoserine kinase type II: HG718_10175.
(5) O-Phospho-L-homoserine => L-Threonine. O-Phospho-L-homoserine + H2O <=> L-Threonine + Orthophosphate (R01466, EC 4.2.3.1). Catalysed by threonine synthase: HG718_10215.

Pentose phosphate pathway, non-oxidative phase, fructose-6P => ribose-5P (module M00007, complete in this genome):
(1) D-Fructose 6-phosphate + D-Glyceraldehyde 3-phosphate <=> D-Erythrose 4-phosphate + D-Xylulose 5-phosphate (R01067, EC 2.2.1.1). Catalysed by transketolase: tkt (HG718_01980).
(2) D-Erythrose 4-phosphate + D-Fructose 6-phosphate <=> Sedoheptulose 7-phosphate + D-Glyceraldehyde 3-phosphate. Sedoheptulose 7-phosphate + D-Glyceraldehyde 3-phosphate <=> D-Erythrose 4-phosphate + D-Fructose 6-phosphate (R08575, EC 2.2.1.2). Catalysed by transaldolase: fsa (HG718_15465).
(3) Sedoheptulose 7-phosphate + D-Glyceraldehyde 3-phosphate <=> D-Ribose 5-phosphate + D-Xylulose 5-phosphate (R01641, EC 2.2.1.1). Catalysed by transketolase: tkt.
(4) D-Xylulose 5-phosphate <=> D-Ribulose 5-phosphate. D-Ribulose 5-phosphate <=> D-Xylulose 5-phosphate (R01529, EC 5.1.3.1). Catalysed by ribulose-phosphate 3-epimerase: HG718_14015.
(5) D-Ribulose 5-phosphate <=> D-Ribose 5-phosphate. D-Ribose 5-phosphate <=> D-Ribulose 5-phosphate (R01056, EC 5.3.1.6). Catalysed by ribose 5-phosphate isomerase A: rpiA (HG718_08605).

Serine biosynthesis, glycerate-3P => serine (module M00020, complete in this genome):
(1) 3-Phospho-D-glycerate <=> 3-Phosphonooxypyruvate. 3-Phospho-D-glycerate + NAD+ <=> 3-Phosphonooxypyruvate + NADH + H+ (R01513, EC 1.1.1.95). Catalysed by D-3-phosphoglycerate dehydrogenase / 2-oxoglutarate reductase: HG718_02125.
(2) 3-Phosphonooxypyruvate <=> O-Phospho-L-serine. O-Phospho-L-serine + 2-Oxoglutarate <=> 3-Phosphonooxypyruvate + L-Glutamate (R04173, EC 2.6.1.52). Catalysed by phosphoserine aminotransferase: HG718_02120.
(3) O-Phospho-L-serine => L-Serine. O-Phospho-L-serine + H2O <=> L-Serine + Orthophosphate (R00582, EC 3.1.3.3). Catalysed by phosphoserine phosphatase: serB (HG718_03430); phosphoserine phosphatase: HG718_06840.

Citrate cycle, first carbon oxidation, oxaloacetate => 2-oxoglutarate (module M00010, complete in this genome):
(1) Oxaloacetate + Acetyl-CoA => Citrate. Citrate + CoA <=> Acetyl-CoA + H2O + Oxaloacetate (R00351, EC 2.3.3.1). Catalysed by citrate synthase: gltA (HG718_07525).
(2) Citrate => Isocitrate. Citrate <=> cis-Aconitate + H2O (R01325, EC 4.2.1.3). Catalysed by aconitate hydratase: acnA (HG718_14580). Then: Isocitrate <=> cis-Aconitate + H2O (R01900, EC 4.2.1.3). Catalysed by aconitate hydratase: acnA. Alternatively: Citrate <=> Isocitrate (R01324, EC 4.2.1.3). Catalysed by aconitate hydratase: acnA.
(3) Isocitrate => 2-Oxoglutarate. Isocitrate + NADP+ <=> Oxalosuccinate + NADPH + H+ (R01899, EC 1.1.1.42). Catalysed by isocitrate dehydrogenase: HG718_04130, HG718_15455. Then: Oxalosuccinate <=> 2-Oxoglutarate + CO2 (R00268, EC 1.1.1.42). Catalysed by isocitrate dehydrogenase: HG718_04130, HG718_15455. Alternatively: Isocitrate + NADP+ <=> 2-Oxoglutarate + CO2 + NADPH + H+ (R00267, EC 1.1.1.42). Catalysed by isocitrate dehydrogenase: HG718_04130, HG718_15455.

Proline biosynthesis, glutamate => proline (module M00015, complete in this genome):
(1) L-Glutamate => L-Glutamyl 5-phosphate. ATP + L-Glutamate <=> ADP + L-Glutamyl 5-phosphate (R00239, EC 2.7.2.11). Catalysed by glutamate 5-kinase: HG718_15020.
(2) L-Glutamyl 5-phosphate => L-Glutamate 5-semialdehyde. L-Glutamate 5-semialdehyde + Orthophosphate + NADP+ <=> L-Glutamyl 5-phosphate + NADPH + H+ (R03313, EC 1.2.1.41). Catalysed by glutamate-5-semialdehyde dehydrogenase: HG718_15015.
(3) L-Glutamate 5-semialdehyde => (S)-1-Pyrroline-5-carboxylate. L-Glutamate 5-semialdehyde <=> (S)-1-Pyrroline-5-carboxylate + H2O (R03314). Non-enzymatic.
(4) (S)-1-Pyrroline-5-carboxylate => L-Proline. L-Proline + NADP+ <=> (S)-1-Pyrroline-5-carboxylate + NADPH + H+ (R01251, EC 1.5.1.2). Catalysed by pyrroline-5-carboxylate reductase: HG718_02770.

Arginine biosynthesis, ornithine => arginine (module M00844, complete in this genome):
(1) Carbamoyl phosphate + L-Ornithine => L-Citrulline. Carbamoyl phosphate + L-Ornithine <=> Orthophosphate + L-Citrulline (R01398, EC 2.1.3.3). Catalysed by ornithine carbamoyltransferase: argF (HG718_11540).
(2) L-Citrulline + L-Aspartate => N-(L-Arginino)succinate. ATP + L-Citrulline + L-Aspartate <=> AMP + Diphosphate + N-(L-Arginino)succinate (R01954, EC 6.3.4.5). Catalysed by argininosuccinate synthase: HG718_14380.
(3) N-(L-Arginino)succinate => L-Arginine + Fumarate. N-(L-Arginino)succinate <=> Fumarate + L-Arginine (R01086, EC 4.3.2.1). Catalysed by argininosuccinate lyase: argH (HG718_00275).

Cysteine biosynthesis, serine => cysteine (module M00021, complete in this genome):
(1) L-Serine => O-Acetyl-L-serine. L-Serine + Acetyl-CoA <=> O-Acetyl-L-serine + CoA (R00586, EC 2.3.1.30). Catalysed by serine O-acetyltransferase: cysE (HG718_04360).
(2) O-Acetyl-L-serine + Hydrogen sulfide => L-Cysteine. O-Acetyl-L-serine + Hydrogen sulfide <=> L-Cysteine + Acetate (R00897, EC 2.5.1.47). Catalysed by cysteine synthase: HG718_06310, cysK (HG718_13010).

Methionine biosynthesis, aspartate => homoserine => methionine (module M00017, partly present):
(1) L-Aspartate => 4-Phospho-L-aspartate. Reaction R00480 (HG718_01070), as in step 1 of module M00016.
(2) 4-Phospho-L-aspartate => L-Aspartate 4-semialdehyde. Reaction R02291 (HG718_14750), as in step 2 of module M00016.
(3) L-Aspartate 4-semialdehyde => L-Homoserine. Reaction R01773 (HG718_06070), as in step 3 of module M00018. Alternatively: Reaction R01775 (HG718_06070), as in step 3 of module M00018.
(4) L-Homoserine => O-Succinyl-L-homoserine. Succinyl-CoA + L-Homoserine <=> CoA + O-Succinyl-L-homoserine (R01777, EC 2.3.1.46). Catalysed by homoserine O-acetyltransferase/O-succinyltransferase: HG718_00205.
(5) O-Succinyl-L-homoserine => L-Cystathionine. Reaction R03260. No gene is listed for this step.
(6) From the product of step 3: L-Homoserine => O-Phospho-L-homoserine. Reaction R01771 (HG718_10175), as in step 4 of module M00018.
(7) O-Phospho-L-homoserine => L-Cystathionine. Reaction R13363. No gene is listed for this step.
(8) L-Cystathionine => L-Homocysteine. L-Cystathionine + H2O <=> L-Homocysteine + Ammonia + Pyruvate (R01286, EC 4.4.1.13). Catalysed by cysteine-S-conjugate beta-lyase: metC (HG718_06275).
(9) L-Homocysteine => L-Methionine. 5-Methyltetrahydrofolate + L-Homocysteine <=> Tetrahydrofolate + L-Methionine (R00946, EC 2.1.1.13). Catalysed by 5-methyltetrahydrofolate--homocysteine methyltransferase: HG718_03625, metH (HG718_03630). Alternatively: 5-Methyltetrahydropteroyltri-L-glutamate + L-Homocysteine <=> Tetrahydropteroyltri-L-glutamate + L-Methionine (R04405, EC 2.1.1.14). Catalysed by 5-methyltetrahydropteroyltriglutamate--homocysteine methyltransferase: metE (HG718_02465).

Histidine biosynthesis, PRPP => histidine (module M00026, partly present):
(1) 5-Phospho-alpha-D-ribose 1-diphosphate => 1-(5-Phospho-D-ribosyl)-ATP. 1-(5-Phospho-D-ribosyl)-ATP + Diphosphate <=> ATP + 5-Phospho-alpha-D-ribose 1-diphosphate (R01071, EC 2.4.2.17). Catalysed by ATP phosphoribosyltransferase: HG718_10585; ATP phosphoribosyltransferase regulatory subunit: HG718_10590.
(2) 1-(5-Phospho-D-ribosyl)-ATP => Phosphoribosyl-AMP. 1-(5-Phospho-D-ribosyl)-ATP + H2O <=> Phosphoribosyl-AMP + Diphosphate (R04035, EC 3.6.1.31). Catalysed by phosphoribosyl-ATP pyrophosphohydrolase: HG718_13420.
(3) Phosphoribosyl-AMP => 5-(5-Phospho-D-ribosylaminoformimino)-1-(5-phosphoribosyl)-imidazole-4-carboxamide. Phosphoribosyl-AMP + H2O <=> 5-(5-Phospho-D-ribosylaminoformimino)-1-(5-phosphoribosyl)-imidazole-4-carboxamide (R04037, EC 3.5.4.19). Catalysed by phosphoribosyl-AMP cyclohydrolase: hisI (HG718_04610).
(4) 5-(5-Phospho-D-ribosylaminoformimino)-1-(5-phosphoribosyl)-imidazole-4-carboxamide <=> N-(5'-Phospho-D-1'-ribulosylformimino)-5-amino-1-(5''-phospho-D-ribosyl)-4-imidazolecarboxamide (R04640, EC 5.3.1.16). Catalysed by phosphoribosylformimino-5-aminoimidazole carboxamide ribotide isomerase: hisA (HG718_13440).
(5) N-(5'-Phospho-D-1'-ribulosylformimino)-5-amino-1-(5''-phospho-D-ribosyl)-4-imidazolecarboxamide => D-erythro-1-(Imidazol-4-yl)glycerol 3-phosphate. N-(5'-Phospho-D-1'-ribulosylformimino)-5-amino-1-(5''-phospho-D-ribosyl)-4-imidazolecarboxamide + L-Glutamine <=> D-erythro-1-(Imidazol-4-yl)glycerol 3-phosphate + 1-(5'-Phosphoribosyl)-5-amino-4-imidazolecarboxamide + L-Glutamate (R04558, EC 4.3.2.10). Catalysed by imidazole glycerol-phosphate synthase subunit HisF: hisF (HG718_13430), hisF (HG718_15495); imidazole glycerol-phosphate synthase subunit HisH: hisH (HG718_13445), hisH (HG718_15500).
(6) D-erythro-1-(Imidazol-4-yl)glycerol 3-phosphate => 3-(Imidazol-4-yl)-2-oxopropyl phosphate. D-erythro-1-(Imidazol-4-yl)glycerol 3-phosphate <=> 3-(Imidazol-4-yl)-2-oxopropyl phosphate + H2O (R03457, EC 4.2.1.19). Catalysed by imidazoleglycerol-phosphate dehydratase: hisB (HG718_13450).
(7) 3-(Imidazol-4-yl)-2-oxopropyl phosphate => L-Histidinol phosphate. L-Histidinol phosphate + 2-Oxoglutarate <=> 3-(Imidazol-4-yl)-2-oxopropyl phosphate + L-Glutamate (R03243, EC 2.6.1.9). Catalysed by histidinol-phosphate aminotransferase: HG718_00215.
(8) L-Histidinol phosphate => L-Histidinol. Reaction R03013. No gene is listed for this step.
(9) L-Histidinol => L-Histidinal. L-Histidinol + NAD+ <=> L-Histidinal + NADH + H+ (R03012, EC 1.1.1.23). Catalysed by histidinol dehydrogenase: hisD (HG718_10940).
(10) L-Histidinal => L-Histidine. L-Histidinal + H2O + NAD+ <=> L-Histidine + NADH + H+ (R01163, EC 1.1.1.23). Catalysed by histidinol dehydrogenase: hisD.

Isoleucine biosynthesis, pyruvate => 2-oxobutanoate (module M00535, partly present):
(1) Pyruvate => (R)-2-Methylmalate. Reaction R07399. No gene is listed for this step.
(2) (R)-2-Methylmalate => 2-Methylmaleate. (R)-2-Methylmalate <=> 2-Methylmaleate + H2O (R03896, EC 4.2.1.35). Catalysed by 3-isopropylmalate/(R)-2-methylmalate dehydratase large subunit: leuC (HG718_14710); 3-isopropylmalate/(R)-2-methylmalate dehydratase small subunit: leuD (HG718_14715).
(3) 2-Methylmaleate => D-erythro-3-Methylmalate. 2-Methylmaleate + H2O <=> D-erythro-3-Methylmalate (R03898, EC 4.2.1.35). Catalysed by 3-isopropylmalate/(R)-2-methylmalate dehydratase large subunit: leuC; 3-isopropylmalate/(R)-2-methylmalate dehydratase small subunit: leuD.
(4) D-erythro-3-Methylmalate => 2-Oxobutanoate. 2-Oxobutanoate + CO2 + NADH + H+ <=> D-erythro-3-Methylmalate + NAD+ (R00994, EC 1.1.1.85). Catalysed by 3-isopropylmalate dehydrogenase: leuB (HG718_14730).

Tyrosine biosynthesis, chorismate => arogenate => tyrosine (module M00040, partly present):
(1) Chorismate <=> Prephenate (R01715, EC 5.4.99.5). Catalysed by chorismate mutase / prephenate dehydratase: HG718_00210.
(2) Prephenate => L-Arogenate. Reaction R01731. No gene is listed for this step.
(3) L-Arogenate => L-Tyrosine. L-Arogenate + NAD+ <=> L-Tyrosine + CO2 + NADH + H+ (R00732, EC 1.3.1.43). Catalysed by cyclohexadieny/prephenate dehydrogenase: HG718_00220.

Further reactions:
  N-Acetyl-L-citrulline => L-Citrulline. N-Acetyl-L-citrulline + H2O <=> Acetate + L-Citrulline (R09107, EC 3.5.1.16). Catalysed by acetylornithine deacetylase: argE.
  L-Threonine => 2-Oxobutanoate. L-Threonine <=> 2-Oxobutanoate + Ammonia (R00996, EC 4.3.1.19). Catalysed by threonine dehydratase: HG718_03640.
  L-Methionine => S-Adenosyl-L-methionine. Orthophosphate + Diphosphate + S-Adenosyl-L-methionine <=> ATP + L-Methionine + H2O (R00177, EC 2.5.1.6). Catalysed by S-adenosylmethionine synthetase: HG718_13155.
  S-Adenosyl-L-homocysteine => S-Ribosyl-L-homocysteine. S-Adenosyl-L-homocysteine + H2O <=> S-Ribosyl-L-homocysteine + Adenine (R00194, EC 3.2.2.9). Catalysed by adenosylhomocysteine nucleosidase: HG718_04910.
  D-Fructose 6-phosphate <=> D-Fructose 1,6-bisphosphate. ATP + D-Fructose 6-phosphate <=> ADP + D-Fructose 1,6-bisphosphate (R00756, EC 2.7.1.11). Catalysed by ATP-dependent phosphofructokinase / diphosphate-dependent phosphofructokinase: HG718_10535, HG718_10540.
  D-Fructose 1,6-bisphosphate <=> D-Glyceraldehyde 3-phosphate. D-Fructose 1,6-bisphosphate <=> Glycerone phosphate + D-Glyceraldehyde 3-phosphate (R01068, EC 4.1.2.13). Catalysed by fructose-bisphosphate aldolase, class I: HG718_01965; fructose-bisphosphate aldolase, class I: HG718_03135.
  Prephenate => Phenylpyruvate. Prephenate <=> Phenylpyruvate + H2O + CO2 (R01373, EC 4.2.1.51). Catalysed by prephenate dehydratase: HG718_12550; chorismate mutase / prephenate dehydratase: HG718_00210.
  Phenylpyruvate => L-Phenylalanine. L-Phenylalanine + 2-Oxoglutarate <=> Phenylpyruvate + L-Glutamate (R00694, EC 2.6.1.1, 2.6.1.9). Catalysed by aspartate aminotransferase: HG718_02930; histidinol-phosphate aminotransferase: HG718_00215.
  Prephenate => 3-(4-Hydroxyphenyl)pyruvate. Prephenate + NAD+ <=> 3-(4-Hydroxyphenyl)pyruvate + CO2 + NADH + H+ (R01728, EC 1.3.1.12). Catalysed by cyclohexadieny/prephenate dehydrogenase: HG718_00220.
  3-(4-Hydroxyphenyl)pyruvate => L-Tyrosine. L-Tyrosine + 2-Oxoglutarate <=> 3-(4-Hydroxyphenyl)pyruvate + L-Glutamate (R00734, EC 2.6.1.1, 2.6.1.9). Catalysed by aspartate aminotransferase: HG718_02930; histidinol-phosphate aminotransferase: HG718_00215.
  L-Arogenate => L-Phenylalanine. L-Arogenate <=> L-Phenylalanine + H2O + CO2 (R00691, EC 4.2.1.51). Catalysed by prephenate dehydratase: HG718_12550; chorismate mutase / prephenate dehydratase: HG718_00210.
  D-Ribose 5-phosphate => 5-Phospho-alpha-D-ribose 1-diphosphate. ATP + D-Ribose 5-phosphate <=> AMP + 5-Phospho-alpha-D-ribose 1-diphosphate (R01049, EC 2.7.6.1). Catalysed by ribose-phosphate pyrophosphokinase: HG718_02735.
  L-Aspartate 4-semialdehyde => L-2,4-Diaminobutanoate. L-Glutamate + L-Aspartate 4-semialdehyde <=> 2-Oxoglutarate + L-2,4-Diaminobutanoate (R06977, EC 2.6.1.76). Catalysed by diaminobutyrate-2-oxoglutarate transaminase: ectB (HG718_04755).
  Pyruvate => Oxaloacetate. ATP + Pyruvate + HCO3- <=> ADP + Orthophosphate + Oxaloacetate (R00344, EC 6.4.1.1). Catalysed by pyruvate carboxylase: HG718_10740.
  3-Methyl-2-oxobutanoic acid => alpha-Isopropylmalate. alpha-Isopropylmalate + CoA <=> Acetyl-CoA + 3-Methyl-2-oxobutanoic acid + H2O (R01213, EC 2.3.3.13). Catalysed by 2-isopropylmalate synthase: HG718_03505, HG718_08555.
  alpha-Isopropylmalate => (2R,3S)-3-Isopropylmalate. (2R,3S)-3-Isopropylmalate <=> alpha-Isopropylmalate (R10170, EC 4.2.1.33). Catalysed by 3-isopropylmalate/(R)-2-methylmalate dehydratase large subunit: leuC; 3-isopropylmalate/(R)-2-methylmalate dehydratase small subunit: leuD.
  (2R,3S)-3-Isopropylmalate => 4-Methyl-2-oxopentanoate. (2R,3S)-3-Isopropylmalate + NAD+ <=> 4-Methyl-2-oxopentanoate + CO2 + NADH + H+ (R10052, EC 1.1.1.85). Catalysed by 3-isopropylmalate dehydrogenase: leuB.
  L-Aspartate <=> Oxaloacetate. L-Aspartate + 2-Oxoglutarate <=> Oxaloacetate + L-Glutamate (R00355, EC 2.6.1.1). Catalysed by aspartate aminotransferase: HG718_02930.
  L-Aspartate => L-Asparagine. ATP + L-Aspartate + L-Glutamine + H2O <=> AMP + Diphosphate + L-Asparagine + L-Glutamate (R00578, EC 6.3.5.4). Catalysed by asparagine synthase (glutamine-hydrolysing): asnB (HG718_00045), asnB (HG718_00105), asnB (HG718_01225), asnB (HG718_09870), asnB (HG718_15550).
  L-Glutamate => L-Glutamine. ATP + L-Glutamate + Ammonia <=> ADP + Orthophosphate + L-Glutamine (R00253, EC 6.3.1.2). Catalysed by glutamine synthetase: glnA (HG718_07875).
  L-Glutamine => L-Glutamate. 2 L-Glutamate + NADP+ <=> L-Glutamine + 2-Oxoglutarate + NADPH + H+ (R00114, EC 1.4.1.13). Catalysed by glutamate synthase (NADPH) large chain: gltB (HG718_01445); glutamate synthase (NADPH) small chain: HG718_01440.
  L-Threonine <=> Glycine. L-Threonine <=> Glycine + Acetaldehyde (R00751, EC 4.1.2.48). Catalysed by threonine aldolase: HG718_01470.
  Glycine <=> L-Serine. 5,10-Methylenetetrahydrofolate + Glycine + H2O <=> Tetrahydrofolate + L-Serine (R00945, EC 2.1.2.1). Catalysed by glycine hydroxymethyltransferase: HG718_05865.
  L-Serine => Pyruvate. L-Serine <=> Pyruvate + Ammonia (R00220, EC 4.3.1.19). Catalysed by threonine dehydratase: HG718_03640.
  (S)-1-Pyrroline-5-carboxylate => L-Proline. L-Proline + NAD+ <=> (S)-1-Pyrroline-5-carboxylate + NADH + H+ (R01248, EC 1.5.1.2). Catalysed by pyrroline-5-carboxylate reductase: HG718_02770.
  O-Phospho-L-serine => L-Cysteine. O-Phospho-L-serine + Hydrogen sulfide <=> L-Cysteine + Orthophosphate (R07274, EC 2.5.1.47). Catalysed by cysteine synthase: HG718_06310, cysK.
  L-Histidinol => L-Histidine. L-Histidinol + 2 NAD+ + H2O <=> L-Histidine + 2 NADH + 2 H+ (R01158, EC 1.1.1.23). Catalysed by histidinol dehydrogenase: hisD.
  L-Leucine <=> 4-Methyl-2-oxopentanoate. L-Leucine + 2-Oxoglutarate <=> 4-Methyl-2-oxopentanoate + L-Glutamate (R01090, EC 2.6.1.42). Catalysed by branched-chain amino acid aminotransferase: HG718_00125, HG718_02795.

Modules complete in this genome:
  Valine/isoleucine biosynthesis, pyruvate => valine / 2-oxobutanoate => isoleucine (M00019)
  Serine biosynthesis, glycerate-3P => serine (M00020)
  Cysteine biosynthesis, serine => cysteine (M00021)
  Shikimate pathway, phosphoenolpyruvate + erythrose-4P => chorismate (M00022)
  Tryptophan biosynthesis, chorismate => tryptophan (M00023)
  Ornithine biosynthesis, glutamate => ornithine (M00028)
  Ectoine biosynthesis, aspartate => ectoine (M00033)
  Citrate cycle, first carbon oxidation, oxaloacetate => 2-oxoglutarate (M00010)
  Glycolysis, core module involving three-carbon compounds (M00002)
  PRPP biosynthesis, ribose-5P => PRPP (M00005)
  Pentose phosphate pathway, non-oxidative phase, fructose-6P => ribose-5P (M00007)
  Proline biosynthesis, glutamate => proline (M00015)
  Lysine biosynthesis, succinyl-DAP pathway, aspartate => lysine (M00016)
  Threonine biosynthesis, aspartate => homoserine => threonine (M00018)
  Isoleucine biosynthesis, threonine => 2-oxobutanoate => isoleucine (M00570)
  Leucine biosynthesis, 2-oxoisovalerate => 2-oxoisocaproate (M00432)
  Arginine biosynthesis, ornithine => arginine (M00844)
